One subsystem of EMBL GEMs Corynebacterium ammoniagenes DSM 20306 DSM 20306 9 6, a genome-scale metabolic model of Corynebacterium ammoniagenes DSM 20306 DSM 20306 9 6: 4 reactions and 3 genes.
The model file names no subsystems; reactions are grouped by the subsystem or pathway that their identifiers have in BiGG, VMH, KEGG or MetaCyc, so a group may be only a fragment of its pathway.

reaction | equation | compartment | EC | gene rule | PMID
GLYCL 2 | CO2 + 5,10-Methylenetetrahydrofolate + Nicotinamide adenine dinucleotide - reduced + Ammonium => Glycine + Nicotinamide adenine dinucleotide + 5,6,7,8-Tetrahydrofolate | cytosol | 2.1.2.10 | WP_003849036.1 | -
Carboxylic acid dissociation | CO2 + H2O <=> Carbonic acid | cytosol | - | WP_003847648.1 | -
Nitric oxide dioxygenase | Nicotinamide adenine dinucleotide - reduced + 2 Nitric oxide + 2 O2 => H+ + Nicotinamide adenine dinucleotide + 2 Nitrate | cytosol | 1.14.12.17 | WP_003849161.1 | -
Nitric oxide dioxygenase | Nicotinamide adenine dinucleotide phosphate - reduced + 2 Nitric oxide + 2 O2 => H+ + Nicotinamide adenine dinucleotide phosphate + 2 Nitrate | cytosol | 1.14.12.17 | WP_003849161.1 | -

Genes: WP_003849036.1, WP_003847648.1, WP_003849161.1

Subsystem: Nitrogen metabolism